Reactions with no subsystem in Serratia marcescens (part 2 of 4)
Subsystem of Serratia_marcescens_subsp__marcescens_ATCC_13880_SEED_model (auz107/DS_Lab), a genome-scale metabolic model of Serratia marcescens. It holds 455 reactions and 299 genes.

112. Lysophospholipase L2 (2-acylglycerophosphotidate, n-C16:0) (rxn08820_c0), EC 3.1.1.5
   2-hexadecanoyl-sn-glycerol 3-phosphate + H2O <-> H+ + Glycerol-3-phosphate + Palmitate  (cytosol_0)
   Genes: (kb|g.242798.CDS.737 or kb|g.242798.CDS.490) or kb|g.242798.CDS.4481

113. anteisopentadecanoyl-glycerol-3-phosphate O-acyltransferase (rxn10209_c0), EC 2.3.1.15
   Glycerol-3-phosphate + fa4coa -> CoA + 1-anteisopentadecanoyl-sn-glycerol 3-phosphate  (cytosol_0)
   Genes: (kb|g.242798.CDS.1299 and kb|g.242798.CDS.3246) or kb|g.242798.CDS.1070

114. anteisopentadecanoyl-1-acylglycerol-3-phosphate O-acyltransferase (rxn10218_c0), EC 2.3.1.51
   fa4coa + 1-anteisopentadecanoyl-sn-glycerol 3-phosphate -> 1,2-dianteisopentadecanoyl-sn-glycerol 3-phosphate + CoA  (cytosol_0)
   Genes: kb|g.242798.CDS.1820 or kb|g.242798.CDS.1920

115. anteisopentadecanoyl-Diacylglycerol kinase (rxn10257_c0), EC 2.7.1.107
   ATP + 1,2-Dianteisopentadecanoyl-sn-glycerol <-> 1,2-dianteisopentadecanoyl-sn-glycerol 3-phosphate + ADP  (cytosol_0)
   Genes: kb|g.242798.CDS.1614 or kb|g.242798.CDS.2194

116. anteisopentadecanoyl-phosphatidate cytidylyltransferase (rxn10224_c0), EC 2.7.7.41
   1,2-dianteisopentadecanoyl-sn-glycerol 3-phosphate + CTP <-> PPi + CDP-1,2-dianteisopentadecanoylglycerol  (cytosol_0)
   Genes: kb|g.242798.CDS.952

117. anteisopentadecanoyl-CDPdiacylglycerol-serine O-phosphatidyltransferase (rxn10230_c0), EC 2.7.8.8
   L-Serine + CDP-1,2-dianteisopentadecanoylglycerol -> H+ + Dianteisopentadecanoylphosphatidylserine + CMP  (cytosol_0)
   Genes: kb|g.242798.CDS.1079

118. anteisopentadecanoyl-phosphatidylserine decarboxylase (rxn10236_c0), EC 4.1.1.65
   2 H+ + Dianteisopentadecanoylphosphatidylserine <-> Dianteisopentadecanoylphosphatidylethanolamine + CO2  (cytosol_0)
   Genes: kb|g.242798.CDS.576

119. anteisopentadecanoyl-CDPdiacylglycerol:sn-glycerol-3-phosphate 3-phosphatidyltransferase (rxn10263_c0), EC 2.7.8.5
   Glycerol-3-phosphate + CDP-1,2-dianteisopentadecanoylglycerol <-> Dianteisopentadecanoylphosphatidylglycerophosphate + CMP  (cytosol_0)
   Genes: kb|g.242798.CDS.3497

120. anteisopentadecanoyl-Phosphatidylglycerophosphate phosphohydrolase (rxn10269_c0), EC 3.1.3.27
   H2O + Dianteisopentadecanoylphosphatidylglycerophosphate -> Dianteisopentadecanoylphosphatidylglycerol + H+ + Phosphate  (cytosol_0)
   Genes: kb|g.242798.CDS.2933 or kb|g.242798.CDS.4373

121. glycerol-3-phosphate acyltransferase (C18:0) (rxn08551_c0), EC 2.3.1.15
   Octadecanoyl-ACP + Glycerol-3-phosphate -> 1-octadecanoyl-sn-glycerol 3-phosphate + ACP  (cytosol_0)
   Genes: (kb|g.242798.CDS.1299 and kb|g.242798.CDS.3246) or kb|g.242798.CDS.1070

122. 3-methylbutanoyl-CoA:[acyl-carrier-protein] transferase (rxn05383_c0), EC 2.3.1.0
   ACP + Isovaleryl-CoA <-> isovaleryl-ACP + CoA  (cytosol_0)
   Genes: kb|g.242798.CDS.3919

123. 3-methylbutanoyl-ACP:malonyl-[acyl-carrier-protein] C-acyltransferase (decarboxylating) (rxn05384_c0), EC 2.3.1.0
   H+ + isovaleryl-ACP + Malonyl-acyl-carrierprotein- -> 5-methyl-3-oxo-hexanoyl-ACP + ACP + CO2  (cytosol_0)
   Genes: (kb|g.242798.CDS.4249 or kb|g.242798.CDS.3361 or kb|g.242798.CDS.4685 or kb|g.242798.CDS.4712) and (kb|g.242798.CDS.4568 or kb|g.242798.CDS.3688)

124. 14-methyl-pentadecanoyl-ACP:[acyl-carrier-protein] transferase (rxn05456_c0), EC 2.3.1.0
   14-methyl-pentadecanoyl-ACP + CoA <-> ACP + fa6coa  (cytosol_0)
   Genes: kb|g.242798.CDS.3919

125. isohexadecanoyl-1-acylglycerol-3-phosphate O-acyltransferase (rxn10219_c0), EC 2.3.1.51
   1-isohexadecanoyl-sn-glycerol 3-phosphate + fa6coa -> 1,2-diisohexadecanoyl-sn-glycerol 3-phosphate + CoA  (cytosol_0)
   Genes: kb|g.242798.CDS.1820 or kb|g.242798.CDS.1920

126. isohexadecanoyl-phosphatidate cytidylyltransferase (rxn10225_c0), EC 2.7.7.41
   1,2-diisohexadecanoyl-sn-glycerol 3-phosphate + CTP <-> CDP-1,2-diisohexadecanoylglycerol + PPi  (cytosol_0)
   Genes: kb|g.242798.CDS.952

127. isohexadecanoyl-CDPdiacylglycerol:sn-glycerol-3-phosphate 3-phosphatidyltransferase (rxn10264_c0), EC 2.7.8.5
   CDP-1,2-diisohexadecanoylglycerol + Glycerol-3-phosphate <-> Diisohexadecanoylphosphatidylglycerophosphate + CMP  (cytosol_0)
   Genes: kb|g.242798.CDS.3497

128. isohexadecanoyl-Phosphatidylglycerophosphate phosphohydrolase (rxn10270_c0), EC 3.1.3.27
   H2O + Diisohexadecanoylphosphatidylglycerophosphate -> Diisohexadecanoylphosphatidylglycerol + H+ + Phosphate  (cytosol_0)
   Genes: kb|g.242798.CDS.2933 or kb|g.242798.CDS.4373

129. isohexadecanoyl-CDPdiacylglycerol-serine O-phosphatidyltransferase (rxn10231_c0), EC 2.7.8.8
   CDP-1,2-diisohexadecanoylglycerol + L-Serine -> H+ + Diisohexadecanoylphosphatidylserine + CMP  (cytosol_0)
   Genes: kb|g.242798.CDS.1079

130. isohexadecanoyl-phosphatidylserine decarboxylase (rxn10237_c0), EC 4.1.1.65
   2 H+ + Diisohexadecanoylphosphatidylserine <-> Diisohexadecanoylphosphatidylethanolamine + CO2  (cytosol_0)
   Genes: kb|g.242798.CDS.576

131. isohexadecanoyl-Diacylglycerol kinase (rxn10258_c0), EC 2.7.1.107
   ATP + 1,2-Diisohexadecanoyl-sn-glycerol <-> 1,2-diisohexadecanoyl-sn-glycerol 3-phosphate + ADP  (cytosol_0)
   Genes: kb|g.242798.CDS.1614 or kb|g.242798.CDS.2194

132. isohexadecanoyl-glycerol-3-phosphate O-acyltransferase (rxn10210_c0), EC 2.3.1.15
   Glycerol-3-phosphate + fa6coa -> 1-isohexadecanoyl-sn-glycerol 3-phosphate + CoA  (cytosol_0)
   Genes: (kb|g.242798.CDS.1299 and kb|g.242798.CDS.3246) or kb|g.242798.CDS.1070

133. 12-methyl-tridecanoyl-ACP:[acyl-carrier-protein] transferase (rxn05455_c0), EC 2.3.1.0
   12-methyl-tridecanoyl-ACP + CoA <-> ACP + fa1coa  (cytosol_0)
   Genes: kb|g.242798.CDS.3919

134. isotetradecanoyl-glycerol-3-phosphate O-acyltransferase (rxn10207_c0), EC 2.3.1.15
   Glycerol-3-phosphate + fa1coa -> 1-isotetradecanoyl-sn-glycerol 3-phosphate + CoA  (cytosol_0)
   Genes: (kb|g.242798.CDS.1299 and kb|g.242798.CDS.3246) or kb|g.242798.CDS.1070

135. isotetradecanoyl-1-acylglycerol-3-phosphate O-acyltransferase (rxn10216_c0), EC 2.3.1.51
   1-isotetradecanoyl-sn-glycerol 3-phosphate + fa1coa -> CoA + 1,2-diisotetradecanoyl-sn-glycerol 3-phosphate  (cytosol_0)
   Genes: kb|g.242798.CDS.1820 or kb|g.242798.CDS.1920

136. isotetradecanoyl-Diacylglycerol kinase (rxn10255_c0), EC 2.7.1.107
   ATP + 1,2-Diisotetradecanoyl-sn-glycerol <-> 1,2-diisotetradecanoyl-sn-glycerol 3-phosphate + ADP  (cytosol_0)
   Genes: kb|g.242798.CDS.1614 or kb|g.242798.CDS.2194

137. isotetradecanoyl-phosphatidate cytidylyltransferase (rxn10222_c0), EC 2.7.7.41
   1,2-diisotetradecanoyl-sn-glycerol 3-phosphate + CTP <-> CDP-1,2-diisotetradecanoylglycerol + PPi  (cytosol_0)
   Genes: kb|g.242798.CDS.952

138. isotetradecanoyl-CDPdiacylglycerol:sn-glycerol-3-phosphate 3-phosphatidyltransferase (rxn10261_c0), EC 2.7.8.5
   Glycerol-3-phosphate + CDP-1,2-diisotetradecanoylglycerol <-> Diisotetradecanoylphosphatidylglycerophosphate + CMP  (cytosol_0)
   Genes: kb|g.242798.CDS.3497

139. isotetradecanoyl-Phosphatidylglycerophosphate phosphohydrolase (rxn10267_c0), EC 3.1.3.27
   H2O + Diisotetradecanoylphosphatidylglycerophosphate -> H+ + Phosphate + Diisotetradecanoylphosphatidylglycerol  (cytosol_0)
   Genes: kb|g.242798.CDS.2933 or kb|g.242798.CDS.4373

140. isotetradecanoyl-CDPdiacylglycerol-serine O-phosphatidyltransferase (rxn10228_c0), EC 2.7.8.8
   CDP-1,2-diisotetradecanoylglycerol + L-Serine -> H+ + Diisotetradecanoylphosphatidylserine + CMP  (cytosol_0)
   Genes: kb|g.242798.CDS.1079

141. isotetradecanoyl-phosphatidylserine decarboxylase (rxn10234_c0), EC 4.1.1.65
   2 H+ + Diisotetradecanoylphosphatidylserine <-> CO2 + Diisotetradecanoylphosphatidylethanolamine  (cytosol_0)
   Genes: kb|g.242798.CDS.576

142. 12-methyl-tetra-decanoyl-ACP:[acyl-carrier-protein] transferase (rxn05451_c0), EC 2.3.1.0
   12-methyl-tetra-decanoyl-ACP + CoA <-> ACP + fa4coa  (cytosol_0)
   Genes: kb|g.242798.CDS.3919

143. 2-methylbutanoyl-CoA:[acyl-carrier-protein] transferase (rxn05358_c0), EC 2.3.1.0
   ACP + 2-Methylbutyryl-CoA <-> 2-methylbutyryl-ACP + CoA  (cytosol_0)
   Genes: kb|g.242798.CDS.3919

144. 4-methyl-3-oxo-hexanoyl-ACP:malonyl-[acyl-carrier-protein] C-acyltransferase (decarboxylating) (rxn05359_c0), EC 2.3.1.0
   H+ + 2-methylbutyryl-ACP + Malonyl-acyl-carrierprotein- -> 4-methyl-3-oxo-hexanoyl-ACP + ACP + CO2  (cytosol_0)
   Genes: (kb|g.242798.CDS.4249 or kb|g.242798.CDS.3361 or kb|g.242798.CDS.4685 or kb|g.242798.CDS.4712) and (kb|g.242798.CDS.4568 or kb|g.242798.CDS.3688)

145. tetradecanoyl-ACP:[acyl-carrier-protein] transferase (rxn05457_c0), EC 2.3.1.1
   CoA + Myristoyl-ACP <-> ACP + Myristoyl-CoA  (cytosol_0)
   Genes: kb|g.242798.CDS.3919

146. 15-methyl-hexa-decanoyl-ACP:[acyl-carrier-protein] transferase (rxn05454_c0), EC 2.3.1.0
   15-methyl-hexa-decanoyl-ACP + CoA <-> ACP + fa11coa  (cytosol_0)
   Genes: kb|g.242798.CDS.3919

147. isoheptadecanoyl-1-acylglycerol-3-phosphate O-acyltransferase (rxn10214_c0), EC 2.3.1.51
   fa11coa + 1-isoheptadecanoyl-sn-glycerol 3-phosphate -> 1,2-diisoheptadecanoyl-sn-glycerol 3-phosphate + CoA  (cytosol_0)
   Genes: kb|g.242798.CDS.1820 or kb|g.242798.CDS.1920

148. isoheptadecanoyl-Diacylglycerol kinase (rxn10253_c0), EC 2.7.1.107
   ATP + 1,2-Diisoheptadecanoyl-sn-glycerol <-> 1,2-diisoheptadecanoyl-sn-glycerol 3-phosphate + ADP  (cytosol_0)
   Genes: kb|g.242798.CDS.1614 or kb|g.242798.CDS.2194

149. isoheptadecanoyl-phosphatidate cytidylyltransferase (rxn10220_c0), EC 2.7.7.41
   1,2-diisoheptadecanoyl-sn-glycerol 3-phosphate + CTP <-> CDP-1,2-diisoheptadecanoylglycerol + PPi  (cytosol_0)
   Genes: kb|g.242798.CDS.952

150. isoheptadecanoyl-CDPdiacylglycerol-serine O-phosphatidyltransferase (rxn10226_c0), EC 2.7.8.8
   CDP-1,2-diisoheptadecanoylglycerol + L-Serine -> H+ + Diisoheptadecanoylphosphatidylserine + CMP  (cytosol_0)
   Genes: kb|g.242798.CDS.1079

151. isoheptadecanoyl-phosphatidylserine decarboxylase (rxn10232_c0), EC 4.1.1.65
   2 H+ + Diisoheptadecanoylphosphatidylserine <-> Diisoheptadecanoylphosphatidylethanolamine + CO2  (cytosol_0)
   Genes: kb|g.242798.CDS.576

152. isoheptadecanoyl-glycerol-3-phosphate O-acyltransferase (rxn10205_c0), EC 2.3.1.15
   Glycerol-3-phosphate + fa11coa -> 1-isoheptadecanoyl-sn-glycerol 3-phosphate + CoA  (cytosol_0)
   Genes: (kb|g.242798.CDS.1299 and kb|g.242798.CDS.3246) or kb|g.242798.CDS.1070

153. fatty-acyl-ACP synthase (n-C14:0ACP), mitochondrial (rxn09436_c0)
   ACP + 2 NADP + H2O + CO2 + Myristoyl-ACP -> 3 H+ + 2 NADPH + Dodecanoyl-ACP + Malonyl-acyl-carrierprotein-  (cytosol_0)
   Genes: unknown gene

154. glycerol-3-phosphate acyltransferase (C12:0) (rxn08546_c0), EC 2.3.1.15
   Glycerol-3-phosphate + Dodecanoyl-ACP -> 1-dodecanoyl-sn-glycerol 3-phosphate + ACP  (cytosol_0)
   Genes: (kb|g.242798.CDS.1299 and kb|g.242798.CDS.3246) or kb|g.242798.CDS.1070

155. Phospholipase A2 (phosphatidate, n-C12:0) (periplasm) (rxn09144_c0), EC 3.1.1.4
   1,2-didodecanoyl-sn-glycerol 3-phosphate + H2O <-> 1-dodecanoyl-sn-glycerol 3-phosphate + H+ + ddca  (cytosol_0)
   Genes: kb|g.242798.CDS.520

156. Lysophospholipase L1 (2-acylglycerophosphoethanolamine, n-C12:0) (periplasm) (rxn08803_c0), EC 3.1.1.5
   1-Acyl-sn-glycero-3-phosphoethanolamine dodecanoyl + H2O <-> H+ + ddca + Glycerophosphoethanolamine  (cytosol_0)
   Genes: (kb|g.242798.CDS.737 or kb|g.242798.CDS.490) or kb|g.242798.CDS.4481

157. Lysophospholipase L1 (2-acylglycerophosphoethanolamine, n-C16:1) (periplasm) (rxn08807_c0), EC 3.1.1.5
   H2O + 1-Acyl-sn-glycero-3-phosphoethanolamine hexadec-9-enoyl <-> H+ + hexadecenoate + Glycerophosphoethanolamine  (cytosol_0)
   Genes: (kb|g.242798.CDS.737 or kb|g.242798.CDS.490) or kb|g.242798.CDS.4481

158. Lysophospholipase L1 (2-acylglycerophosphoethanolamine, n-C18:1) (periplasm) (rxn08809_c0), EC 3.1.1.5
   H2O + L-2-Lysophosphatidylethanolamine <-> octadecenoate + H+ + Glycerophosphoethanolamine  (cytosol_0)
   Genes: (kb|g.242798.CDS.737 or kb|g.242798.CDS.490) or kb|g.242798.CDS.4481

159. Lysophospholipase L2 (2-acylglycerophosphoethanolamine, n-C18:1) (rxn08844_c0), EC 3.1.1.5
   H2O + 2-Acyl-sn-glycero-3-phosphoethanolamine octadec-11-enoyl <-> octadecenoate + H+ + Glycerophosphoethanolamine  (cytosol_0)
   Genes: (kb|g.242798.CDS.737 or kb|g.242798.CDS.490) or kb|g.242798.CDS.4481

160. Lysophospholipase L2 (2-acylglycerophosphoethanolamine, n-C12:0) (rxn08838_c0), EC 3.1.1.5
   2-Acyl-sn-glycero-3-phosphoethanolamine dodecanoyl + H2O <-> H+ + ddca + Glycerophosphoethanolamine  (cytosol_0)
   Genes: (kb|g.242798.CDS.737 or kb|g.242798.CDS.490) or kb|g.242798.CDS.4481

161. Lysophospholipase L2 (2-acylglycerophosphoethanolamine, n-C16:1) (rxn08842_c0), EC 3.1.1.5
   2-Acyl-sn-glycero-3-phosphoethanolamine hexadec-9-enoyl + H2O <-> H+ + hexadecenoate + Glycerophosphoethanolamine  (cytosol_0)
   Genes: (kb|g.242798.CDS.737 or kb|g.242798.CDS.490) or kb|g.242798.CDS.4481

162. Lysophospholipase L1 (2-acylglycerophosphoethanolamine, n-C14:1) (periplasm) (rxn08805_c0), EC 3.1.1.5
   H2O + 1-Acyl-sn-glycero-3-phosphoethanolamine tetradec-7-enoyl <-> H+ + Glycerophosphoethanolamine + tetradecenoate  (cytosol_0)
   Genes: (kb|g.242798.CDS.737 or kb|g.242798.CDS.490) or kb|g.242798.CDS.4481

163. Lysophospholipase L1 (2-acylglycerophosphoethanolamine, n-C14:0) (periplasm) (rxn08804_c0), EC 3.1.1.5
   H2O + 1-Acyl-sn-glycero-3-phosphoethanolamine tetradecanoyl <-> H+ + Myristic acid + Glycerophosphoethanolamine  (cytosol_0)
   Genes: (kb|g.242798.CDS.737 or kb|g.242798.CDS.490) or kb|g.242798.CDS.4481

164. Lysophospholipase L2 (2-acylglycerophosphoethanolamine, n-C14:0) (rxn08839_c0), EC 3.1.1.5
   2-Acyl-sn-glycero-3-phosphoethanolamine tetradecanoyl + H2O <-> H+ + Myristic acid + Glycerophosphoethanolamine  (cytosol_0)
   Genes: (kb|g.242798.CDS.737 or kb|g.242798.CDS.490) or kb|g.242798.CDS.4481

165. Lysophospholipase L2 (2-acylglycerophosphoethanolamine, n-C18:0) (rxn08843_c0), EC 3.1.1.5
   2-Acyl-sn-glycero-3-phosphoethanolamine (n-C18:0) + H2O <-> ocdca + H+ + Glycerophosphoethanolamine  (cytosol_0)
   Genes: (kb|g.242798.CDS.737 or kb|g.242798.CDS.490) or kb|g.242798.CDS.4481

166. Phospholipase A1 (phosphatidylethanolamine, n-C18:0) (periplasm) (rxn09135_c0), EC 3.1.1.32
   phosphatidylethanolamine dioctadecanoyl + H2O <-> ocdca + H+ + 2-Acyl-sn-glycero-3-phosphoethanolamine (n-C18:0)  (cytosol_0)
   Genes: kb|g.242798.CDS.520

167. Phospholipase A2 (phosphatidylethanolamine, n-C18:0) (periplasm) (rxn09156_c0), EC 3.1.1.4
   phosphatidylethanolamine dioctadecanoyl + H2O <-> ocdca + 3 H+ + L-2-Lysophosphatidylethanolamine  (cytosol_0)
   Genes: kb|g.242798.CDS.520

168. Phospholipase A2 (phosphatidylethanolamine, n-C18:1) (periplasm) (rxn09157_c0), EC 3.1.1.4
   H2O + phosphatidylethanolamine dioctadec-11-enoyl <-> octadecenoate + H+ + L-2-Lysophosphatidylethanolamine  (cytosol_0)
   Genes: kb|g.242798.CDS.520

169. Lysophospholipase L1 (2-acylglycerophosphoethanolamine, n-C18:0) (periplasm) (rxn08808_c0), EC 3.1.1.5
   H+ + H2O + L-2-Lysophosphatidylethanolamine -> ocdca + Glycerophosphoethanolamine  (cytosol_0)
   Genes: (kb|g.242798.CDS.737 or kb|g.242798.CDS.490) or kb|g.242798.CDS.4481

170. Lysophospholipase L2 (2-acylglycerophosphoglycerol, n-C18:1) (rxn08851_c0), EC 3.1.1.5
   H2O + 2-Acyl-sn-glycero-3-phosphoglycerol octadec-11-enoyl <-> octadecenoate + H+ + Glycerophosphoglycerol  (cytosol_0)
   Genes: (kb|g.242798.CDS.737 or kb|g.242798.CDS.490) or kb|g.242798.CDS.4481

171. Lysophospholipase L1 (2-acylglycerophosphoglycerol, n-C16:1) (periplasm) (rxn08814_c0), EC 3.1.1.5
   1-Acyl-sn-glycero-3-phosphoglycerol hexadec-9-enoyl + H2O <-> H+ + hexadecenoate + Glycerophosphoglycerol  (cytosol_0)
   Genes: (kb|g.242798.CDS.737 or kb|g.242798.CDS.490) or kb|g.242798.CDS.4481

172. Lysophospholipase L1 (2-acylglycerophosphoglycerol, n-C18:1) (periplasm) (rxn08816_c0), EC 3.1.1.5
   1-Acyl-sn-glycero-3-phosphoglycerol octadec-11-enoyl + H2O <-> octadecenoate + H+ + Glycerophosphoglycerol  (cytosol_0)
   Genes: (kb|g.242798.CDS.737 or kb|g.242798.CDS.490) or kb|g.242798.CDS.4481

173. Lysophospholipase L1 (2-acylglycerophosphoglycerol, n-C14:1) (periplasm) (rxn08812_c0), EC 3.1.1.5
   H2O + 1-Acyl-sn-glycero-3-phosphoglycerol tetradec-7-enoyl <-> H+ + tetradecenoate + Glycerophosphoglycerol  (cytosol_0)
   Genes: (kb|g.242798.CDS.737 or kb|g.242798.CDS.490) or kb|g.242798.CDS.4481

174. Glycerophosphodiester phosphodiesterase (Glycerophosphoglycerol) (rxn08669_c0), EC 3.1.4.46
   H2O + Glycerophosphoglycerol -> Glycerol-3-phosphate + Glycerol  (cytosol_0)
   Genes: kb|g.242798.CDS.878 or (kb|g.242798.CDS.270 or kb|g.242798.CDS.34)

175. Phosphatidylglycerol synthase (n-C18:1) (rxn09114_c0), EC 2.7.8.5
   CDP-1,2-dioctadec-11-enoylglycerol + Glycerol-3-phosphate <-> Phosphatidylglycerophosphate dioctadec-11-enoyl + CMP  (cytosol_0)
   Genes: kb|g.242798.CDS.3497

176. phosphatidylglycerol phosphate phosphatase (n-C18:1) (rxn09107_c0), EC 3.1.3.27
   Phosphatidylglycerophosphate dioctadec-11-enoyl + H2O -> H+ + Phosphatidylglycerol dioctadec-11-enoyl + Phosphate  (cytosol_0)
   Genes: kb|g.242798.CDS.2933 or kb|g.242798.CDS.4373

177. Phospholipase A2 (phosphatidylglycerol, n-C18:1) (periplasm) (rxn09164_c0), EC 3.1.1.4
   H2O + Phosphatidylglycerol dioctadec-11-enoyl <-> 1-Acyl-sn-glycero-3-phosphoglycerol octadec-11-enoyl + octadecenoate + H+  (cytosol_0)
   Genes: kb|g.242798.CDS.520

178. Phospholipase A1 (phosphatidylglycerol, n-C18:1) (periplasm) (rxn09143_c0), EC 3.1.1.32
   H2O + Phosphatidylglycerol dioctadec-11-enoyl <-> octadecenoate + H+ + 2-Acyl-sn-glycero-3-phosphoglycerol octadec-11-enoyl  (cytosol_0)
   Genes: kb|g.242798.CDS.520

179. Lysophospholipase L1 (2-acylglycerophosphotidate, n-C18:1) (periplasm) (rxn08802_c0), EC 3.1.1.5
   H2O + 1-octadec-11-enoyl-sn-glycerol 3-phosphate <-> octadecenoate + H+ + Glycerol-3-phosphate  (cytosol_0)
   Genes: (kb|g.242798.CDS.737 or kb|g.242798.CDS.490) or kb|g.242798.CDS.4481

180. Lysophospholipase L2 (2-acylglycerophosphotidate, n-C12:0) (rxn08817_c0), EC 3.1.1.5
   H2O + 2-dodecanoyl-sn-glycerol 3-phosphate <-> H+ + ddca + Glycerol-3-phosphate  (cytosol_0)
   Genes: (kb|g.242798.CDS.737 or kb|g.242798.CDS.490) or kb|g.242798.CDS.4481

181. Lysophospholipase L2 (2-acylglycerophosphotidate, n-C16:1) (rxn08821_c0), EC 3.1.1.5
   H2O + 2-hexadec-9-enoyl-sn-glycerol 3-phosphate <-> H+ + hexadecenoate + Glycerol-3-phosphate  (cytosol_0)
   Genes: (kb|g.242798.CDS.737 or kb|g.242798.CDS.490) or kb|g.242798.CDS.4481

182. glycerol-3-phosphate dehydrogenase (menaquinone-8) (rxn08557_c0), EC 1.1.99.5
   Glycerol-3-phosphate + Menaquinone 8 -> Menaquinol 8 + Glycerone-phosphate  (cytosol_0)
   Genes: (kb|g.242798.CDS.398 and kb|g.242798.CDS.13) or kb|g.242798.CDS.1413

183. Glycerone phosphate phosphohydrolase (alkaline optimum) (rxn00743_c0), EC 3.1.3.1
   H2O + Glycerone-phosphate -> H+ + Phosphate + Glycerone  (cytosol_0)
   Genes: kb|g.242798.CDS.1142 or kb|g.242798.CDS.4512

184. Trimethylamine N-oxide reductase (menaquinol 8) (rxn09313_c0)
   H+ + (CH3)3NO + Menaquinol 8 <-> (CH3)3N + H2O + Menaquinone 8  (cytosol_0)
   Genes: unknown genes and kb|g.242798.CDS.1741

185. Trimethylamine N-oxide reductase (demethylmenaquinol 8) (rxn09315_c0)
   H+ + (CH3)3NO + 2-Demethylmenaquinol 8 <-> (CH3)3N + H2O + 2-Demethylmenaquinone 8  (cytosol_0)
   Genes: unknown genes and kb|g.242798.CDS.1741

186. Glycolate oxidase (rxn08657_c0)
   2-Demethylmenaquinone 8 + Glycolate -> Glyoxalate + 2-Demethylmenaquinol 8  (cytosol_0)
   Genes: unknown gene and kb|g.242798.CDS.2952 and unknown gene

187. Dimethyl sulfoxide reductase (Demethylmenaquinol 8) (rxn08356_c0)
   DMSO + 2-Demethylmenaquinol 8 <-> H2O + Methyl sulfide + 2-Demethylmenaquinone 8  (cytosol_0)
   Genes: unknown genes and kb|g.242798.CDS.1741

188. Dimethyl sulfoxide reductase (Menaquinol 8) (rxn08354_c0)
   DMSO + Menaquinol 8 <-> H2O + Methyl sulfide + Menaquinone 8  (cytosol_0)
   Genes: unknown genes and kb|g.242798.CDS.1741

189. fumarate reductase (rxn08527_c0), EC 1.3.99.1
   Fumarate + Menaquinol 8 <-> Succinate + Menaquinone 8  (cytosol_0)
   Genes: ((kb|g.242798.CDS.183 or kb|g.242798.CDS.4165) and (kb|g.242798.CDS.300 or kb|g.242798.CDS.4286)) or (kb|g.242798.CDS.228 and kb|g.242798.CDS.4662 and unknown gene and kb|g.242798.CDS.4744 and kb|g.242798.CDS.108 and unknown gene) or (kb|g.242798.CDS.300 or kb|g.242798.CDS.4286)

190. protoporphyrinogen oxidase (anaerobic) (rxn09180_c0), EC 1.3.3.4
   3 Fumarate + ProtoporphyrinogenIX <-> 3 Succinate + Protoporphyrin  (cytosol_0)
   Genes: kb|g.242798.CDS.150

191. fumarate reductase (rxn08528_c0), EC 1.3.99.1
   Fumarate + 2-Demethylmenaquinol 8 <-> Succinate + 2-Demethylmenaquinone 8  (cytosol_0)
   Genes: ((kb|g.242798.CDS.183 or kb|g.242798.CDS.4165) and (kb|g.242798.CDS.300 or kb|g.242798.CDS.4286)) or (kb|g.242798.CDS.300 or kb|g.242798.CDS.4286) or (kb|g.242798.CDS.228 and kb|g.242798.CDS.4662 and unknown gene and kb|g.242798.CDS.4744 and kb|g.242798.CDS.108 and unknown gene)

192. NADH dehydrogenase (demethylmenaquinone-8 & 0 protons) (rxn08976_c0), EC 1.6.5.3
   H+ + NADH + 2-Demethylmenaquinone 8 -> NAD + 2-Demethylmenaquinol 8  (cytosol_0)
   Genes: kb|g.242798.CDS.3673 or kb|g.242798.CDS.2719

193. S-adenosylmethione:2-demethylmenaquinone methyltransferase (rxn10094_c0)
   2-Demethylmenaquinone 8 + S-Adenosyl-L-methionine -> H+ + S-Adenosyl-homocysteine + Menaquinone 8  (cytosol_0)
   Genes: kb|g.242798.CDS.223

194. NADH dehydrogenase (menaquinone-8 & 0 protons) (rxn08971_c0), EC 1.6.5.3
   H+ + NADH + Menaquinone 8 -> NAD + Menaquinol 8  (cytosol_0)
   Genes: kb|g.242798.CDS.3673 or kb|g.242798.CDS.2719

195. Malate dehydrogenase (menaquinone 8 as acceptor) (rxn08901_c0), EC 1.1.99.16
   L-Malate + Menaquinone 8 -> Oxaloacetate + Menaquinol 8  (cytosol_0)
   Genes: kb|g.242798.CDS.4402

196. L-Lactate dehydrogenase (menaquinone) (rxn08793_c0), EC 1.1.2.3
   L-Lactate + Menaquinone 8 -> Pyruvate + Menaquinol 8  (cytosol_0)
   Genes: kb|g.242798.CDS.1224

197. D-Amino acid dehydrogenase (rxn08291_c0), EC 1.4.99.1
   FAD + H2O + D-Alanine <-> Pyruvate + NH3 + FADH2  (cytosol_0)
   Genes: kb|g.242798.CDS.3793

198. rxn05938 (rxn05938_c0), EC 1.2.7.1
   H+ + CO2 + Reducedferredoxin + Acetyl-CoA <-> Oxidizedferredoxin + Pyruvate + CoA  (cytosol_0)
   Genes: kb|g.242798.CDS.3823

199. 2-Acetolactate pyruvate-lyase (carboxylating) (rxn02185_c0), EC 2.2.1.6
   ALCTT + TPP <-> 2-Hydroxyethyl-ThPP + Pyruvate  (cytosol_0)
   Genes: kb|g.242798.CDS.1991 or ((kb|g.242798.CDS.770 or kb|g.242798.CDS.753 or kb|g.242798.CDS.1039 or kb|g.242798.CDS.1054 or kb|g.242798.CDS.2903) and (kb|g.242798.CDS.40 or kb|g.242798.CDS.919 or kb|g.242798.CDS.1050))

200. (S)-2-Aceto-2-hydroxybutanoate pyruvate-lyase (carboxylating) (rxn03194_c0), EC 2.2.1.6
   2-Hydroxyethyl-ThPP + 2-Oxobutyrate <-> 2-Aceto-2-hydroxybutanoate + TPP  (cytosol_0)
   Genes: (kb|g.242798.CDS.770 or kb|g.242798.CDS.753 or kb|g.242798.CDS.1039 or kb|g.242798.CDS.1054 or kb|g.242798.CDS.2903) and (kb|g.242798.CDS.40 or kb|g.242798.CDS.919 or kb|g.242798.CDS.1050)

201. Ferredoxin:NADP+ oxidoreductase (rxn05937_c0), EC 1.18.1.2
   H+ + NADP + Reducedferredoxin <-> Oxidizedferredoxin + NADPH  (cytosol_0)
   Genes: kb|g.242798.CDS.1342

202. Glycolate oxidase (rxn08656_c0)
   Menaquinone 8 + Glycolate -> Glyoxalate + Menaquinol 8  (cytosol_0)
   Genes: unknown gene and kb|g.242798.CDS.2952 and unknown gene

203. dihydroorotic acid (menaquinone-8) (rxn08336_c0), EC 1.3.3.1
   S-Dihydroorotate + Menaquinone 8 -> Orotate + Menaquinol 8  (cytosol_0)
   Genes: kb|g.242798.CDS.4666

204. Phosphatidylglycerol synthase (n-C14:1) (rxn09110_c0), EC 2.7.8.5
   Glycerol-3-phosphate + CDP-1,2-ditetradec-7-enoylglycerol <-> Phosphatidylglycerophosphate ditetradec-7-enoyl + CMP  (cytosol_0)
   Genes: kb|g.242798.CDS.3497

205. phosphatidylglycerol phosphate phosphatase (n-C14:1) (rxn09103_c0), EC 3.1.3.27
   Phosphatidylglycerophosphate ditetradec-7-enoyl + H2O -> H+ + Phosphate + Phosphatidylglycerol ditetradec-7-enoyl  (cytosol_0)
   Genes: kb|g.242798.CDS.2933 or kb|g.242798.CDS.4373

206. Phospholipase A2 (phosphatidylglycerol, n-C14:1) (periplasm) (rxn09160_c0), EC 3.1.1.4
   H2O + Phosphatidylglycerol ditetradec-7-enoyl -> H+ + 1-Acyl-sn-glycero-3-phosphoglycerol tetradec-7-enoyl + tetradecenoate  (cytosol_0)
   Genes: kb|g.242798.CDS.520

207. Phospholipase A1 (phosphatidylglycerol, n-C14:1) (periplasm) (rxn09139_c0), EC 3.1.1.32
   H2O + Phosphatidylglycerol ditetradec-7-enoyl -> H+ + 2-Acyl-sn-glycero-3-phosphoglycerol tetradec-7-enoyl + tetradecenoate  (cytosol_0)
   Genes: kb|g.242798.CDS.520

208. Lysophospholipase L2 (2-acylglycerophosphoglycerol, n-C14:1) (rxn08847_c0), EC 3.1.1.5
   H2O + 2-Acyl-sn-glycero-3-phosphoglycerol tetradec-7-enoyl -> H+ + tetradecenoate + Glycerophosphoglycerol  (cytosol_0)
   Genes: (kb|g.242798.CDS.737 or kb|g.242798.CDS.490) or kb|g.242798.CDS.4481

209. Lysophospholipase L1 (2-acylglycerophosphoglycerol, n-C12:0) (periplasm) (rxn08810_c0), EC 3.1.1.5
   1-Acyl-sn-glycero-3-phosphoglycerol dodecanoyl + H2O <-> H+ + ddca + Glycerophosphoglycerol  (cytosol_0)
   Genes: (kb|g.242798.CDS.737 or kb|g.242798.CDS.490) or kb|g.242798.CDS.4481

210. Phospholipase A2 (phosphatidylglycerol, n-C12:0) (periplasm) (rxn09158_c0), EC 3.1.1.4
   H2O + Phosphatidylglycerol didodecanoyl <-> 1-Acyl-sn-glycero-3-phosphoglycerol dodecanoyl + H+ + ddca  (cytosol_0)
   Genes: kb|g.242798.CDS.520

211. Phospholipase A1 (phosphatidylethanolamine, n-C12:0) (periplasm) (rxn09130_c0), EC 3.1.1.32
   phosphatidylethanolamine didodecanoyl + H2O <-> 2-Acyl-sn-glycero-3-phosphoethanolamine dodecanoyl + H+ + ddca  (cytosol_0)
   Genes: kb|g.242798.CDS.520

212. Lysophospholipase L1 (2-acylglycerophosphotidate, n-C12:0) (periplasm) (rxn08796_c0), EC 3.1.1.5
   1-dodecanoyl-sn-glycerol 3-phosphate + H2O <-> H+ + ddca + Glycerol-3-phosphate  (cytosol_0)
   Genes: (kb|g.242798.CDS.737 or kb|g.242798.CDS.490) or kb|g.242798.CDS.4481

213. glycerol-3-phosphate acyltransferase (C18:1) (rxn08552_c0), EC 2.3.1.15
   Glycerol-3-phosphate + Octadecenoyl-ACP -> ACP + 1-octadec-11-enoyl-sn-glycerol 3-phosphate  (cytosol_0)
   Genes: (kb|g.242798.CDS.1299 and kb|g.242798.CDS.3246) or kb|g.242798.CDS.1070

214. 1-octadec-7-enoyl-sn-glycerol 3-phosphate O-acyltransferase (n-C18:1) (rxn08089_c0), EC 2.3.1.51
   1-octadec-11-enoyl-sn-glycerol 3-phosphate + Octadecenoyl-ACP -> ACP + 1,2-dioctadec-11-enoyl-sn-glycerol 3-phosphate  (cytosol_0)
   Genes: kb|g.242798.CDS.1820 or kb|g.242798.CDS.1920

215. CDP-diacylglycerol synthetase (n-C18:1) (rxn08312_c0), EC 2.7.7.41
   1,2-dioctadec-11-enoyl-sn-glycerol 3-phosphate + CTP <-> CDP-1,2-dioctadec-11-enoylglycerol + PPi  (cytosol_0)
   Genes: kb|g.242798.CDS.952

216. CDP-Diacylglycerol pyrophostatase (n-C18:1) (rxn08205_c0), EC 3.6.1.26
   CDP-1,2-dioctadec-11-enoylglycerol + H2O -> 1,2-dioctadec-11-enoyl-sn-glycerol 3-phosphate + CMP  (cytosol_0)
   Genes: kb|g.242798.CDS.4657 or kb|g.242798.CDS.990 or kb|g.242798.CDS.1709 or kb|g.242798.CDS.2315

217. diacylglycerol kinase (n-C18:1) (rxn08300_c0), EC 2.7.1.107
   ATP + 1,2-Diacyl-sn-glycerol dioctadec-11-enoyl <-> 1,2-dioctadec-11-enoyl-sn-glycerol 3-phosphate + ADP  (cytosol_0)
   Genes: kb|g.242798.CDS.1614 or kb|g.242798.CDS.2194

218. Phospholipase A2 (phosphatidate, n-C18:1) (periplasm) (rxn09150_c0), EC 3.1.1.4
   H2O + 1,2-dioctadec-11-enoyl-sn-glycerol 3-phosphate <-> octadecenoate + H+ + 1-octadec-11-enoyl-sn-glycerol 3-phosphate  (cytosol_0)
   Genes: kb|g.242798.CDS.520

219. fatty-acid--CoA ligase (octadecenoate) (rxn09448_c0), EC 6.2.1.3
   octadecenoate + H+ + ATP + CoA -> AMP + Octadecenoyl-CoA + PPi  (cytosol_0)
   Genes: kb|g.242798.CDS.468 or kb|g.242798.CDS.3594

220. Phospholipase A1 (phosphatidylethanolamine, n-C18:1) (periplasm) (rxn09136_c0), EC 3.1.1.32
   H2O + phosphatidylethanolamine dioctadec-11-enoyl <-> octadecenoate + H+ + 2-Acyl-sn-glycero-3-phosphoethanolamine octadec-11-enoyl  (cytosol_0)
   Genes: kb|g.242798.CDS.520

221. Phospholipase A1 (phosphatidate, n-C18:1) (periplasm) (rxn09129_c0), EC 3.1.1.32
   H2O + 1,2-dioctadec-11-enoyl-sn-glycerol 3-phosphate <-> octadecenoate + 2-octadec-11-enoyl-sn-glycerol 3-phosphate + H+  (cytosol_0)
   Genes: kb|g.242798.CDS.520

222. Phosphatidylserine syntase (n-C18:1) (rxn09211_c0), EC 2.7.8.8
   CDP-1,2-dioctadec-11-enoylglycerol + L-Serine -> phosphatidylserine dioctadec-11-enoyl + H+ + CMP  (cytosol_0)
   Genes: kb|g.242798.CDS.1079

223. Phosphatidylserine decarboxylase (n-C18:1) (rxn09203_c0), EC 4.1.1.65
   phosphatidylserine dioctadec-11-enoyl + 2 H+ <-> CO2 + phosphatidylethanolamine dioctadec-11-enoyl  (cytosol_0)
   Genes: kb|g.242798.CDS.576

224. Phosphatidylglycerol synthase (n-C18:0) (rxn09113_c0), EC 2.7.8.5
   CDP-1,2-dioctadecanoylglycerol + Glycerol-3-phosphate <-> Phosphatidylglycerophosphate dioctadecanoyl + CMP  (cytosol_0)
   Genes: kb|g.242798.CDS.3497

225. phosphatidylglycerol phosphate phosphatase (n-C18:0) (rxn09106_c0), EC 3.1.3.27
   H2O + Phosphatidylglycerophosphate dioctadecanoyl -> H+ + Phosphate + Phosphatidylglycerol dioctadecanoyl  (cytosol_0)
   Genes: kb|g.242798.CDS.2933 or kb|g.242798.CDS.4373

226. glycerol-3-phosphate acyltransferase (C14:0) (rxn08547_c0), EC 2.3.1.15
   Glycerol-3-phosphate + Myristoyl-ACP -> 1-tetradecanoyl-sn-glycerol 3-phosphate + ACP  (cytosol_0)
   Genes: (kb|g.242798.CDS.1299 and kb|g.242798.CDS.3246) or kb|g.242798.CDS.1070

227. Phospholipase A2 (phosphatidate, n-C14:0) (periplasm) (rxn09145_c0), EC 3.1.1.4
   1,2-ditetradecanoyl-sn-glycerol 3-phosphate + H2O <-> 1-tetradecanoyl-sn-glycerol 3-phosphate + H+ + Myristic acid  (cytosol_0)
   Genes: kb|g.242798.CDS.520

228. Phospholipase A2 (phosphatidylglycerol, n-C14:0) (periplasm) (rxn09159_c0), EC 3.1.1.4
   H2O + Phosphatidylglycerol ditetradecanoyl <-> H+ + Myristic acid + 1-Acyl-sn-glycero-3-phosphoglycerol tetradecanoyl  (cytosol_0)
   Genes: kb|g.242798.CDS.520

229. Lysophospholipase L1 (2-acylglycerophosphoglycerol, n-C14:0) (periplasm) (rxn08811_c0), EC 3.1.1.5
   H2O + 1-Acyl-sn-glycero-3-phosphoglycerol tetradecanoyl <-> H+ + Myristic acid + Glycerophosphoglycerol  (cytosol_0)
   Genes: (kb|g.242798.CDS.737 or kb|g.242798.CDS.490) or kb|g.242798.CDS.4481

230. Lysophospholipase L2 (2-acylglycerophosphoglycerol, n-C12:0) (rxn08845_c0), EC 3.1.1.5
   2-Acyl-sn-glycero-3-phosphoglycerol dodecanoyl + H2O <-> H+ + ddca + Glycerophosphoglycerol  (cytosol_0)
   Genes: (kb|g.242798.CDS.737 or kb|g.242798.CDS.490) or kb|g.242798.CDS.4481